KBase model GCF_000021885.1: Transport
Organism: Glaesserella parasuis SH0165
53 reactions and 42 genes.
The model file names no subsystems; reactions are grouped by the subsystem or pathway that their identifiers have in BiGG, VMH, KEGG or MetaCyc, so a group may be only a fragment of its pathway.

1. L-methionine R-oxide transport via ABC system
   H2O [cytosol] + ATP [cytosol] + L-methionine R-oxide [extracellular space] → ADP [cytosol] + Phosphate [cytosol] + H+ [cytosol] + L-methionine R-oxide [cytosol]
   Genes: HAPS_RS02205 and HAPS_RS02200 and HAPS_RS02195

2. Lead (Pb+2) ABC transporter
   H2O [cytosol] + ATP [cytosol] + Pb [cytosol] → ADP [cytosol] + Phosphate [cytosol] + H+ [cytosol] + Pb [extracellular space]
   Genes: HAPS_RS10460

3. oligopeptide-transporting ATPase, EC 3.6.3.23, 3.A.1.5.-
   H2O [cytosol] + ATP [cytosol] + L-alanylglycine [extracellular space] → ADP [cytosol] + Phosphate [cytosol] + H+ [cytosol] + L-alanylglycine [cytosol]
   Genes: HAPS_RS04855 or HAPS_RS05430 or (HAPS_RS04545 and HAPS_RS05840 and HAPS_RS00465) or (HAPS_RS04845 and HAPS_RS07065 and HAPS_RS02220)

4. Dipeptide transport via ABC system (ala-thr), EC 3.A.1.5.-
   H2O [cytosol] + ATP [cytosol] + ala-L-Thr-L [extracellular space] → ADP [cytosol] + Phosphate [cytosol] + H+ [cytosol] + ala-L-Thr-L [cytosol]
   Genes: HAPS_RS04855 or HAPS_RS05430 or (HAPS_RS04545 and HAPS_RS05840 and HAPS_RS00465) or (HAPS_RS04845 and HAPS_RS07065 and HAPS_RS02220)

5. phosphate ABC transporter permease protein
   PPi [cytosol] + H+ [cytosol] → PPi [extracellular space] + H+ [extracellular space]
   Genes: HAPS_RS03360

6. Dipeptide transport via ABC system (ala-glu), EC 3.A.1.5.-
   H2O [cytosol] + ATP [cytosol] + ala-L-glu-L [extracellular space] → ADP [cytosol] + Phosphate [cytosol] + H+ [cytosol] + ala-L-glu-L [cytosol]
   Genes: HAPS_RS04855 or HAPS_RS05430 or (HAPS_RS04545 and HAPS_RS05840 and HAPS_RS00465) or (HAPS_RS04845 and HAPS_RS07065 and HAPS_RS02220)

7. salicin transport via PEP:Pyr PTS
   Phosphoenolpyruvate [cytosol] + Salicin [extracellular space] ⇌ Pyruvate [cytosol] + Salicin-6P [cytosol]
   Genes: HAPS_RS04660

8. Branched chain amino acid:H+ symporter (Leucine)
   H+ [extracellular space] + L-Leucine [extracellular space] ⇌ H+ [cytosol] + L-Leucine [cytosol]
   Genes: HAPS_RS04175 or HAPS_RS07220

9. oligopeptide-transporting ATPase, EC 3.6.3.23, 3.A.1.5.-
   H2O [cytosol] + ATP [cytosol] + Cys-Gly [extracellular space] → ADP [cytosol] + Phosphate [cytosol] + H+ [cytosol] + Cys-Gly [cytosol]
   Genes: HAPS_RS04855 or HAPS_RS05430 or (HAPS_RS04545 and HAPS_RS05840 and HAPS_RS00465) or (HAPS_RS04845 and HAPS_RS07065 and HAPS_RS02220)

10. oligopeptide-transporting ATPase, EC 3.6.3.23, 3.A.1.5.-
   H2O [cytosol] + ATP [cytosol] + Gly-Met [extracellular space] → ADP [cytosol] + Phosphate [cytosol] + H+ [cytosol] + Gly-Met [cytosol]
   Genes: HAPS_RS04855 or HAPS_RS05430 or (HAPS_RS04545 and HAPS_RS05840 and HAPS_RS00465) or (HAPS_RS04845 and HAPS_RS07065 and HAPS_RS02220)

11. Glucose-6-phosphate transport via phosphate antiport
   2 Phosphate [cytosol] + D-glucose-6-phosphate [extracellular space] ⇌ 2 Phosphate [extracellular space] + D-glucose-6-phosphate [cytosol]
   Genes: HAPS_RS10610

12. cytochrome oxidase bo3 (ubiquinol-8: 2.5 protons)
   0.5 O2 [cytosol] + 2.5 H+ [cytosol] + Ubiquinol-8 [cytosol] → H2O [cytosol] + 2.5 H+ [extracellular space] + Ubiquinone-8 [cytosol]
   Genes: (HAPS_RS00340 and HAPS_RS00345) or (HAPS_RS01120 and HAPS_RS01125 and HAPS_RS06595)

13. Hexadecanoate transport via proton symport
   H+ [extracellular space] + Palmitate [extracellular space] ⇌ H+ [cytosol] + Palmitate [cytosol]
   Genes: HAPS_RS00185

14. oligopeptide-transporting ATPase, EC 3.6.3.23, 3.A.1.5.-
   H2O [cytosol] + ATP [cytosol] + ala-L-asp-L [extracellular space] → ADP [cytosol] + Phosphate [cytosol] + H+ [cytosol] + ala-L-asp-L [cytosol]
   Genes: HAPS_RS04855 or HAPS_RS05430 or (HAPS_RS04545 and HAPS_RS05840 and HAPS_RS00465) or (HAPS_RS04845 and HAPS_RS07065 and HAPS_RS02220)

15. Branched chain amino acid:H+ symporter (Isoleucine)
   H+ [extracellular space] + L-Isoleucine [extracellular space] ⇌ H+ [cytosol] + L-Isoleucine [cytosol]
   Genes: HAPS_RS04175 or HAPS_RS07220

16. Gly-Phe ABC transporters, EC 3.A.1.5.-
   H2O [cytosol] + ATP [cytosol] + Gly-Phe [extracellular space] → ADP [cytosol] + Phosphate [cytosol] + H+ [cytosol] + Gly-Phe [cytosol]
   Genes: HAPS_RS04855 or HAPS_RS05430 or (HAPS_RS04545 and HAPS_RS05840 and HAPS_RS00465) or (HAPS_RS04845 and HAPS_RS07065 and HAPS_RS02220)

17. Gly-Cys ABC transporters, EC 3.A.1.5.-
   H2O [cytosol] + ATP [cytosol] + Gly-Cys [extracellular space] → ADP [cytosol] + Phosphate [cytosol] + H+ [cytosol] + Gly-Cys [cytosol]
   Genes: HAPS_RS04855 or HAPS_RS05430 or (HAPS_RS04545 and HAPS_RS05840 and HAPS_RS00465) or (HAPS_RS04845 and HAPS_RS07065 and HAPS_RS02220)

18. oligopeptide-transporting ATPase, EC 3.6.3.23, 3.A.1.5.-
   H2O [cytosol] + ATP [cytosol] + Gly-Gln [extracellular space] → ADP [cytosol] + Phosphate [cytosol] + H+ [cytosol] + Gly-Gln [cytosol]
   Genes: HAPS_RS04855 or HAPS_RS05430 or (HAPS_RS04545 and HAPS_RS05840 and HAPS_RS00465) or (HAPS_RS04845 and HAPS_RS07065 and HAPS_RS02220)

19. monosaccharide-transporting ATPase, EC 3.6.3.17
   H2O [cytosol] + ATP [cytosol] + Thyminose [extracellular space] → ADP [cytosol] + Phosphate [cytosol] + H+ [cytosol] + Thyminose [cytosol]
   Genes: HAPS_RS07905 and HAPS_RS07915 and HAPS_RS08385 and HAPS_RS07900 and HAPS_RS07910

20. Inorganic phosphate transporter, EC 2.A.20.-.-
   Phosphate [cytosol] + H+ [cytosol] → Phosphate [extracellular space] + H+ [extracellular space]
   Genes: HAPS_RS03360

21. L-tryptophan transport in via proton symport, EC 2.A.3.1.-
   L-Tryptophan [extracellular space] + H+ [extracellular space] ⇌ L-Tryptophan [cytosol] + H+ [cytosol]
   Genes: HAPS_RS07145

22. Gly-Try ABC transporters, EC 3.A.1.5.-
   H2O [cytosol] + ATP [cytosol] + Gly-Tyr [extracellular space] → ADP [cytosol] + Phosphate [cytosol] + H+ [cytosol] + Gly-Tyr [cytosol]
   Genes: HAPS_RS04855 or HAPS_RS05430 or (HAPS_RS04545 and HAPS_RS05840 and HAPS_RS00465) or (HAPS_RS04845 and HAPS_RS07065 and HAPS_RS02220)

23. Proton sodium antiport
   H+ [cytosol] + Na+ [extracellular space] ⇌ H+ [extracellular space] + Na+ [cytosol]
   Genes: HAPS_RS09200 or HAPS_RS05460 or (HAPS_RS05460 and HAPS_RS09455)

24. Tetradecanoate transport via proton symport
   H+ [extracellular space] + Myristic acid [extracellular space] ⇌ H+ [cytosol] + Myristic acid [cytosol]
   Genes: HAPS_RS00185

25. cobalt transport in/out via permease (no H+)
   Co2+ [cytosol] ⇌ Co2+ [extracellular space]
   Genes: HAPS_RS10085

26. L-methionine S-oxide transport via ABC system
   H2O [cytosol] + ATP [cytosol] + L-Methionine S-oxide [extracellular space] → ADP [cytosol] + Phosphate [cytosol] + H+ [cytosol] + L-Methionine S-oxide [cytosol]
   Genes: HAPS_RS02205 and HAPS_RS02200 and HAPS_RS02195

27. oligopeptide-transporting ATPase, EC 3.6.3.23, 3.A.1.5.-
   H2O [cytosol] + ATP [cytosol] + Ala-Leu [extracellular space] → ADP [cytosol] + Phosphate [cytosol] + H+ [cytosol] + Ala-Leu [cytosol]
   Genes: HAPS_RS04855 or HAPS_RS05430 or (HAPS_RS04545 and HAPS_RS05840 and HAPS_RS00465) or (HAPS_RS04845 and HAPS_RS07065 and HAPS_RS02220)

28. oligopeptide-transporting ATPase, EC 3.6.3.23
   H2O [cytosol] + ATP [cytosol] + gly-asp-L [extracellular space] → ADP [cytosol] + Phosphate [cytosol] + H+ [cytosol] + gly-asp-L [cytosol]
   Genes: HAPS_RS04855 or HAPS_RS05430 or (HAPS_RS04545 and HAPS_RS05840 and HAPS_RS00465) or (HAPS_RS04845 and HAPS_RS07065 and HAPS_RS02220)

29. Hypoxanthine ion-coupled transport
   H+ [extracellular space] + HYXN [extracellular space] ⇌ H+ [cytosol] + HYXN [cytosol]
   Genes: HAPS_RS08040

30. Dipeptide transport via ABC system (gly-pro-L), EC 3.A.1.5.-
   H2O [cytosol] + ATP [cytosol] + gly-pro-L [extracellular space] → ADP [cytosol] + Phosphate [cytosol] + H+ [cytosol] + gly-pro-L [cytosol]
   Genes: HAPS_RS04855 or HAPS_RS05430 or (HAPS_RS04545 and HAPS_RS05840 and HAPS_RS00465) or (HAPS_RS04845 and HAPS_RS07065 and HAPS_RS02220)

31. D-ribose transport out via ABC system, EC 3.A.1.2.-
   H2O [cytosol] + ATP [cytosol] + D-Ribose [cytosol] → ADP [cytosol] + Phosphate [cytosol] + H+ [cytosol] + D-Ribose [extracellular space]
   Genes: HAPS_RS07905 and HAPS_RS07915 and HAPS_RS08385 and HAPS_RS07900 and HAPS_RS07910

32. Gly-Leu ABC transporters, EC 3.A.1.5.-
   H2O [cytosol] + ATP [cytosol] + Gly-Leu [extracellular space] → ADP [cytosol] + Phosphate [cytosol] + H+ [cytosol] + Gly-Leu [cytosol]
   Genes: HAPS_RS04855 or HAPS_RS05430 or (HAPS_RS04545 and HAPS_RS05840 and HAPS_RS00465) or (HAPS_RS04845 and HAPS_RS07065 and HAPS_RS02220)

33. TYRt6, EC 2.A.3.1.-
   H+ [extracellular space] + L-Tyrosine [extracellular space] ⇌ H+ [cytosol] + L-Tyrosine [cytosol]
   Genes: HAPS_RS02600 and HAPS_RS02595

34. Biotin ABC transporter
   H2O [cytosol] + ATP [cytosol] + BIOT [extracellular space] → ADP [cytosol] + Phosphate [cytosol] + H+ [cytosol] + BIOT [cytosol]
   Genes: HAPS_RS07265

35. ABC-type manganese permease complex, EC 3.6.3.35, 3.A.1.15.-, 7.2.2.c
   H2O [cytosol] + ATP [cytosol] + Mn2+ [extracellular space] → ADP [cytosol] + Phosphate [cytosol] + Mn2+ [cytosol] + H+ [cytosol]
   Genes: HAPS_RS05330 and HAPS_RS05325 and HAPS_RS05335 and HAPS_RS05340

36. O2 transport via diffusion
   O2 [extracellular space] ⇌ O2 [cytosol]

37. Dipeptide transport via ABC system (gly-glu)
   H2O [cytosol] + ATP [cytosol] + gly-glu-L [extracellular space] → ADP [cytosol] + Phosphate [cytosol] + H+ [cytosol] + gly-glu-L [cytosol]
   Genes: HAPS_RS04855 or HAPS_RS05430 or (HAPS_RS04545 and HAPS_RS05840 and HAPS_RS00465) or (HAPS_RS04845 and HAPS_RS07065 and HAPS_RS02220)

38. L-valine transport in via proton symport
   H+ [extracellular space] + L-Valine [extracellular space] ⇌ H+ [cytosol] + L-Valine [cytosol]
   Genes: HAPS_RS04175 or HAPS_RS07220

39. oligopeptide-transporting ATPase, EC 3.6.3.23, 3.A.1.5.-
   H2O [cytosol] + ATP [cytosol] + Ala-Gln [extracellular space] → ADP [cytosol] + Phosphate [cytosol] + H+ [cytosol] + Ala-Gln [cytosol]
   Genes: HAPS_RS04855 or HAPS_RS05430 or (HAPS_RS04545 and HAPS_RS05840 and HAPS_RS00465) or (HAPS_RS04845 and HAPS_RS07065 and HAPS_RS02220)

40. Uracil permease, EC 2.A.40.-.-
   H+ [extracellular space] + Uracil [extracellular space] ⇌ H+ [cytosol] + Uracil [cytosol]
   Genes: HAPS_RS08035

41. Dipeptide transport via ABC system (met-ala), EC 3.A.1.5.-
   H2O [cytosol] + ATP [cytosol] + met-L-ala-L [extracellular space] → ADP [cytosol] + Phosphate [cytosol] + H+ [cytosol] + met-L-ala-L [cytosol]
   Genes: HAPS_RS04855 or HAPS_RS05430 or (HAPS_RS04545 and HAPS_RS05840 and HAPS_RS00465) or (HAPS_RS04845 and HAPS_RS07065 and HAPS_RS02220)

42. Dipeptide transport via ABC system (gly-asn), EC 3.A.1.5.-
   H2O [cytosol] + ATP [cytosol] + gly-asn-L [extracellular space] → ADP [cytosol] + Phosphate [cytosol] + H+ [cytosol] + gly-asn-L [cytosol]
   Genes: HAPS_RS04855 or HAPS_RS05430 or (HAPS_RS04545 and HAPS_RS05840 and HAPS_RS00465) or (HAPS_RS04845 and HAPS_RS07065 and HAPS_RS02220)

43. Octadecanoate transport via proton symport
   H+ [extracellular space] + ocdca [extracellular space] ⇌ H+ [cytosol] + ocdca [cytosol]
   Genes: HAPS_RS00185

44. oligopeptide-transporting ATPase, EC 3.6.3.23, 3.A.1.5.-
   H2O [cytosol] + ATP [cytosol] + Ala-His [extracellular space] → ADP [cytosol] + Phosphate [cytosol] + H+ [cytosol] + Ala-His [cytosol]
   Genes: HAPS_RS04855 or HAPS_RS05430 or (HAPS_RS04545 and HAPS_RS05840 and HAPS_RS00465) or (HAPS_RS04845 and HAPS_RS07065 and HAPS_RS02220)

45. CO2 transporter via diffusion
   CO2 [extracellular space] ⇌ CO2 [cytosol]

46. Glycoaldehydye reversible transport
   Glycolaldehyde [cytosol] → Glycolaldehyde [extracellular space]

47. chlorideion transport out via diffusion
   Cl- [extracellular space] → Cl- [cytosol]

48. transport of 4-hydroxybenzyl alcohol [extraorganism-cytosol](passive)
   4-Hydroxy-benzylalcohol [cytosol] → 4-Hydroxy-benzylalcohol [extracellular space]

49. Ammonia transport via diffusion
   NH3 [extracellular space] → NH3 [cytosol]

50. Copper transport via ABC system
   H2O [cytosol] + ATP [cytosol] + Cu2+ [extracellular space] → ADP [cytosol] + Phosphate [cytosol] + Cu2+ [cytosol] + H+ [cytosol]
   Genes: HAPS_RS10460

51. Copper-transporting ATPase, EC 3.6.3.-, 3.6.3.4, 3.A.3.-.-
   H2O [cytosol] + ATP [cytosol] + Cu2+ [cytosol] → ADP [cytosol] + Phosphate [cytosol] + Cu2+ [extracellular space] + H+ [cytosol]
   Genes: HAPS_RS10460

52. Mg2+-importing ATPase, EC 3.6.3.2, 7.2.2.m
   H2O [cytosol] + ATP [cytosol] + Mg [extracellular space] → ADP [cytosol] + Phosphate [cytosol] + H+ [cytosol] + Mg [cytosol]

53. magnesium transport in/out via permease (no H+), EC 1.A.35.-.-
   Mg [cytosol] ⇌ Mg [extracellular space]
   Genes: HAPS_RS10085

Genes: HAPS_RS02205, HAPS_RS02200, HAPS_RS02195, HAPS_RS10460, HAPS_RS04855, HAPS_RS05430, HAPS_RS04545, HAPS_RS05840, HAPS_RS00465, HAPS_RS04845, HAPS_RS07065, HAPS_RS02220, HAPS_RS03360, HAPS_RS04660, HAPS_RS04175, HAPS_RS07220, HAPS_RS10610, HAPS_RS00340, HAPS_RS00345, HAPS_RS01120, HAPS_RS01125, HAPS_RS06595, HAPS_RS00185, HAPS_RS07905, HAPS_RS07915, HAPS_RS08385, HAPS_RS07900, HAPS_RS07910, HAPS_RS07145, HAPS_RS09200, HAPS_RS05460, HAPS_RS09455, HAPS_RS10085, HAPS_RS08040, HAPS_RS02600, HAPS_RS02595, HAPS_RS07265, HAPS_RS05330, HAPS_RS05325, HAPS_RS05335, HAPS_RS05340, HAPS_RS08035